Lysine degradation in Porphyromonas gingivalis
Subsystem of 837.83 (emmamglass/reconstructor), a genome-scale metabolic model of Porphyromonas gingivalis. It holds 7 reactions and 7 genes.
The model file names no subsystems; reactions are grouped by the subsystem or pathway that their identifiers have in BiGG, VMH, KEGG or MetaCyc, so a group may be only a fragment of its pathway.
Gene identifiers with a prefix, such as pgi:PG_1074, appear to be sequence matches in KEGG and can belong to other species.

- D-Lysine <-> 2,5-Diaminohexanoate in the cytosol. D-2,6-Diaminohexanoic acid 5,6-aminomutase (EC 5.4.3.4), encoded by pgi:PG_1074 or pgi:PG_1073.
- Acetoacetate + Butyryl-CoA <-> Acetoacetyl-CoA + Butyrate in the cytosol. Butanoyl-CoA:acetoacetate CoA-transferase (EC 2.8.3.9), encoded by pgi:PG_1066 or pgi:PG_1075.
- L-3-Aminobutyryl-CoA -> NH3 + Crotonyl-CoA in the cytosol. L-3-Aminobutyryl-CoA ammonia-lyase (EC 4.3.1.14), encoded by pgi:PG_1067.
- L-Lysine <-> L-beta-Lysine in the cytosol. L-Lysine 2,3-aminomutase (EC 5.4.3.2), encoded by pgi:PG_1070.
- L-beta-Lysine <-> (3S,5S)-3,5-Diaminocaproate in the cytosol. (3S)-3,6-Diaminohexanoate 5,6-aminomutase (EC 5.4.3.3), encoded by pgi:PG_1074 or pgi:PG_1073.
- H2O + NAD + (3S,5S)-3,5-Diaminocaproate <-> (S)-5-Amino-3-oxohexanoate + NADH + NH3 + H+ in the cytosol. L-erythro-3,5-diaminohexanoate:NAD+ oxidoreductase (deaminating) (EC 1.4.1.11), encoded by pgi:PG_1069.
- L-Lysine + H+ -> Cadaverine + CO2 in the cytosol. Lysine Decarboxylase (EC 4.1.1.18), no gene assigned.

Genes: pgi:PG_1074, pgi:PG_1073, pgi:PG_1069, pgi:PG_1066, pgi:PG_1075, pgi:PG_1067, pgi:PG_1070